One subsystem of Model Exported from COBRA Toolbox (emilpaulitz/PCM), a genome-scale metabolic model of an organism or community that the file does not name: 152 reactions and 2 genes (part 1 of 2).

1. phytyl ester synthase, EC 2.3.1.-
   [FA0706] 16:0-acp [Hexadecanoyl-[acyl-carrier-protein]] [chloroplast] + [GL0201] DG(16:0/16:0) [chloroplastMembrane] → holo-[acyl-carrier-protein] [chloroplast] + [GL0301] TG(16:0/16:0/16:0) [plastoglobuli]
   Genes: ATZin9_1G50640 or ATZin9_3G35740

2. phytyl ester synthase, EC 2.3.1.-
   [FA0706] 16:0-acp [Hexadecanoyl-[acyl-carrier-protein]] [chloroplast] + [GL0201] DG(18:1(9Z)/16:2(7Z,10Z)), prokaryotic [chloroplastMembrane] → holo-[acyl-carrier-protein] [chloroplast] + [GL0301] TG(16:0_16:2(7Z,10Z)_18:1(9Z)) [plastoglobuli]
   Genes: ATZin9_1G50640 or ATZin9_3G35740

3. phytyl ester synthase, EC 2.3.1.-
   [FA0706] 18:1(9Z)-acp [Oleoyl-(acyl-carrier-protein)] [chloroplast] + [GL0201] DG(16:2(7Z,10Z)/16:2(7Z,10Z)) [chloroplastMembrane] → holo-[acyl-carrier-protein] [chloroplast] + [GL0301] TG(16:2(7Z,10Z)_16:2(7Z,10Z)_18:1(9Z)) [plastoglobuli]
   Genes: ATZin9_1G50640 or ATZin9_3G35740

4. phytyl ester synthase, EC 2.3.1.-
   [FA0706] 18:1(9Z)-acp [Oleoyl-(acyl-carrier-protein)] [chloroplast] + [GL0201] DG(16:2(7Z,10Z)/16:3(7Z,10Z,13Z)) [chloroplastMembrane] → holo-[acyl-carrier-protein] [chloroplast] + [GL0301] TG(16:2(7Z,10Z)_16:3(7Z,10Z,13Z)_18:1(9Z)) [plastoglobuli]
   Genes: ATZin9_1G50640 or ATZin9_3G35740

5. phytyl ester synthase, EC 2.3.1.-
   [FA0706] 18:1(9Z)-acp [Oleoyl-(acyl-carrier-protein)] [chloroplast] + [GL0201] DG(18:1(9Z)/16:0), prokaryotic [chloroplastMembrane] → holo-[acyl-carrier-protein] [chloroplast] + [GL0301] TG(18:1(9Z)/16:0/18:1(9Z)) [plastoglobuli]
   Genes: ATZin9_1G50640 or ATZin9_3G35740

6. phytyl ester synthase, EC 2.3.1.-
   [FA0706] 18:1(9Z)-acp [Oleoyl-(acyl-carrier-protein)] [chloroplast] + [GL0201] DG(18:1(9Z)/16:1(7Z)), prokaryotic [chloroplastMembrane] → holo-[acyl-carrier-protein] [chloroplast] + [GL0301] TG(18:1(9Z)/16:1(7Z)/18:1(9Z)) [plastoglobuli]
   Genes: ATZin9_1G50640 or ATZin9_3G35740

7. phytyl ester synthase, EC 2.3.1.-
   [FA0706] 18:1(9Z)-acp [Oleoyl-(acyl-carrier-protein)] [chloroplast] + [GL0201] DG(16:0/18:3(9Z,12Z,15Z)), eukaryotic [chloroplastMembrane] → holo-[acyl-carrier-protein] [chloroplast] + [GL0301] TG(16:0_18:1(9Z)_18:3(9Z,12Z,15Z)) [plastoglobuli]
   Genes: ATZin9_1G50640 or ATZin9_3G35740

8. phytyl ester synthase, EC 2.3.1.-
   [FA0706] 18:1(9Z)-acp [Oleoyl-(acyl-carrier-protein)] [chloroplast] + [GL0201] DG(18:1(9Z)/16:2(7Z,10Z)), prokaryotic [chloroplastMembrane] → holo-[acyl-carrier-protein] [chloroplast] + [GL0301] TG(18:1(9Z)/16:2(7Z,10Z)/18:1(9Z)) [plastoglobuli]
   Genes: ATZin9_1G50640 or ATZin9_3G35740

9. phytyl ester synthase, EC 2.3.1.-
   [FA0706] 18:1(9Z)-acp [Oleoyl-(acyl-carrier-protein)] [chloroplast] + [GL0201] DG(18:2(9Z,12Z)/16:1(7Z)), prokaryotic [chloroplastMembrane] → holo-[acyl-carrier-protein] [chloroplast] + [GL0301] TG(16:1(7Z)_18:1(9Z)_18:2(9Z,12Z)) [plastoglobuli]
   Genes: ATZin9_1G50640 or ATZin9_3G35740

10. phytyl ester synthase, EC 2.3.1.-
   [FA0706] 18:1(9Z)-acp [Oleoyl-(acyl-carrier-protein)] [chloroplast] + [GL0201] DG(18:2(9Z,12Z)/16:2(7Z,10Z)), prokaryotic [chloroplastMembrane] → holo-[acyl-carrier-protein] [chloroplast] + [GL0301] TG(16:2(7Z,10Z)_18:1(9Z)_18:2(9Z,12Z)) [plastoglobuli]
   Genes: ATZin9_1G50640 or ATZin9_3G35740

11. phytyl ester synthase, EC 2.3.1.-
   [FA0706] 18:1(9Z)-acp [Oleoyl-(acyl-carrier-protein)] [chloroplast] + [GL0201] DG(18:2(9Z,12Z)/16:3(7Z,10Z,13Z)), prokaryotic [chloroplastMembrane] → holo-[acyl-carrier-protein] [chloroplast] + [GL0301] TG(16:3(7Z,10Z,13Z)_18:1(9Z)_18:2(9Z,12Z)) [plastoglobuli]
   Genes: ATZin9_1G50640 or ATZin9_3G35740

12. phytyl ester synthase, EC 2.3.1.-
   [FA0706] 18:1(9Z)-acp [Oleoyl-(acyl-carrier-protein)] [chloroplast] + [GL0201] DG(18:3(9Z,12Z,15Z)/16:2(7Z,10Z)), prokaryotic [chloroplastMembrane] → holo-[acyl-carrier-protein] [chloroplast] + [GL0301] TG(16:2(7Z,10Z)_18:1(9Z)_18:3(9Z,12Z,15Z)) [plastoglobuli]
   Genes: ATZin9_1G50640 or ATZin9_3G35740

13. phytyl ester synthase, EC 2.3.1.-
   [FA0706] 16:0-acp [Hexadecanoyl-[acyl-carrier-protein]] [chloroplast] + [GL0201] DG(18:2(9Z,12Z)/16:1(7Z)), prokaryotic [chloroplastMembrane] → holo-[acyl-carrier-protein] [chloroplast] + [GL0301] TG(16:0_16:1(7Z)_18:2(9Z,12Z)) [plastoglobuli]
   Genes: ATZin9_1G50640 or ATZin9_3G35740

14. phytyl ester synthase, EC 2.3.1.-
   [FA0706] 18:1(9Z)-acp [Oleoyl-(acyl-carrier-protein)] [chloroplast] + [GL0201] DG(18:3(9Z,12Z,15Z)/16:3(7Z,10Z,13Z)), prokaryotic [chloroplastMembrane] → holo-[acyl-carrier-protein] [chloroplast] + [GL0301] TG(18:3(9Z,12Z,15Z)/16:3(7Z,10Z,13Z)/18:1(9Z)) [plastoglobuli]
   Genes: ATZin9_1G50640 or ATZin9_3G35740

15. phytyl ester synthase, EC 2.3.1.-
   [FA0706] 18:1(9Z)-acp [Oleoyl-(acyl-carrier-protein)] [chloroplast] + [GL0201] DG(18:1(9Z)_18:2(9Z,12Z)) [chloroplastMembrane] → holo-[acyl-carrier-protein] [chloroplast] + [GL0301] TG(18:1(9Z)/18:2(9Z,12Z)/18:1(9Z)) [plastoglobuli]
   Genes: ATZin9_1G50640 or ATZin9_3G35740

16. phytyl ester synthase, EC 2.3.1.-
   [FA0706] 18:1(9Z)-acp [Oleoyl-(acyl-carrier-protein)] [chloroplast] + [GL0201] DG(18:2(9Z,12Z)/18:2(9Z,12Z)) [chloroplastMembrane] → holo-[acyl-carrier-protein] [chloroplast] + [GL0301] TG(18:1(9Z)_18:2(9Z,12Z)_18:2(9Z,12Z)) [plastoglobuli]
   Genes: ATZin9_1G50640 or ATZin9_3G35740

17. phytyl ester synthase, EC 2.3.1.-
   [FA0706] 18:1(9Z)-acp [Oleoyl-(acyl-carrier-protein)] [chloroplast] + [GL0201] DG(18:2(9Z,12Z)_18:3(9Z,12Z,15Z)) [chloroplastMembrane] → holo-[acyl-carrier-protein] [chloroplast] + [GL0301] TG(18:1(9Z)_18:2(9Z,12Z)_18:3(9Z,12Z,15Z)) [plastoglobuli]
   Genes: ATZin9_1G50640 or ATZin9_3G35740

18. phytyl ester synthase, EC 2.3.1.-
   [FA0706] 18:1(9Z)-acp [Oleoyl-(acyl-carrier-protein)] [chloroplast] + [GL0201] DG(18:3(9Z,12Z,15Z)/18:3(9Z,12Z,15Z)) [chloroplastMembrane] → holo-[acyl-carrier-protein] [chloroplast] + [GL0301] TG(18:3(9Z,12Z,15Z)/18:3(9Z,12Z,15Z)/18:1(9Z)) [plastoglobuli]
   Genes: ATZin9_1G50640 or ATZin9_3G35740

19. phytyl ester synthase, EC 2.3.1.-
   [FA0705] CoA 18:2(9Z,12Z) [Linoleoyl-CoA] [chloroplastMembrane] + [GL0201] DG(16:0/16:0) [chloroplastMembrane] → CoA [chloroplast] + [GL0301] TG(16:0/16:0/18:2(9Z,12Z)) [plastoglobuli]
   Genes: ATZin9_1G50640 or ATZin9_3G35740

20. phytyl ester synthase, EC 2.3.1.-
   [FA0705] CoA 18:2(9Z,12Z) [Linoleoyl-CoA] [chloroplastMembrane] + [GL0201] DG(16:1(7Z)_16:0) [chloroplastMembrane] → CoA [chloroplast] + [GL0301] TG(16:0_16:1(7Z)_18:2(9Z,12Z)) [plastoglobuli]
   Genes: ATZin9_1G50640 or ATZin9_3G35740

21. phytyl ester synthase, EC 2.3.1.-
   [FA0705] CoA 18:2(9Z,12Z) [Linoleoyl-CoA] [chloroplastMembrane] + [GL0201] DG(16:1(7Z)/16:1(7Z)) [chloroplastMembrane] → CoA [chloroplast] + [GL0301] TG(16:1(7Z)_16:1(7Z)_18:2(9Z,12Z)) [plastoglobuli]
   Genes: ATZin9_1G50640 or ATZin9_3G35740

22. phytyl ester synthase, EC 2.3.1.-
   [FA0705] CoA 18:2(9Z,12Z) [Linoleoyl-CoA] [chloroplastMembrane] + [GL0201] DG(16:1(7Z)_16:2(7Z,10Z)) [chloroplastMembrane] → CoA [chloroplast] + [GL0301] TG(16:1(7Z)_16:2(7Z,10Z)_18:2(9Z,12Z)) [plastoglobuli]
   Genes: ATZin9_1G50640 or ATZin9_3G35740

23. phytyl ester synthase, EC 2.3.1.-
   [FA0705] CoA 18:2(9Z,12Z) [Linoleoyl-CoA] [chloroplastMembrane] + [GL0201] DG(16:2(7Z,10Z)/16:2(7Z,10Z)) [chloroplastMembrane] → CoA [chloroplast] + [GL0301] TG(16:2(7Z,10Z)_16:2(7Z,10Z)_18:2(9Z,12Z)) [plastoglobuli]
   Genes: ATZin9_1G50640 or ATZin9_3G35740

24. phytyl ester synthase, EC 2.3.1.-
   [FA0706] 16:0-acp [Hexadecanoyl-[acyl-carrier-protein]] [chloroplast] + [GL0201] DG(18:2(9Z,12Z)/16:2(7Z,10Z)), prokaryotic [chloroplastMembrane] → holo-[acyl-carrier-protein] [chloroplast] + [GL0301] TG(18:2(9Z,12Z)/16:2(7Z,10Z)/16:0) [plastoglobuli]
   Genes: ATZin9_1G50640 or ATZin9_3G35740

25. phytyl ester synthase, EC 2.3.1.-
   [FA0705] CoA 18:2(9Z,12Z) [Linoleoyl-CoA] [chloroplastMembrane] + [GL0201] DG(16:2(7Z,10Z)/16:3(7Z,10Z,13Z)) [chloroplastMembrane] → CoA [chloroplast] + [GL0301] TG(16:2(7Z,10Z)_16:3(7Z,10Z,13Z)_18:2(9Z,12Z)) [plastoglobuli]
   Genes: ATZin9_1G50640 or ATZin9_3G35740

26. phytyl ester synthase, EC 2.3.1.-
   [FA0705] CoA 18:2(9Z,12Z) [Linoleoyl-CoA] [chloroplastMembrane] + [GL0201] DG(18:1(9Z)/16:0), prokaryotic [chloroplastMembrane] → CoA [chloroplast] + [GL0301] TG(16:0_18:1(9Z)_18:2(9Z,12Z)) [plastoglobuli]
   Genes: ATZin9_1G50640 or ATZin9_3G35740

27. phytyl ester synthase, EC 2.3.1.-
   [FA0705] CoA 18:2(9Z,12Z) [Linoleoyl-CoA] [chloroplastMembrane] + [GL0201] DG(18:1(9Z)/16:1(7Z)), prokaryotic [chloroplastMembrane] → CoA [chloroplast] + [GL0301] TG(16:1(7Z)_18:1(9Z)_18:2(9Z,12Z)) [plastoglobuli]
   Genes: ATZin9_1G50640 or ATZin9_3G35740

28. phytyl ester synthase, EC 2.3.1.-
   [FA0705] CoA 18:2(9Z,12Z) [Linoleoyl-CoA] [chloroplastMembrane] + [GL0201] DG(16:0/18:3(9Z,12Z,15Z)), eukaryotic [chloroplastMembrane] → CoA [chloroplast] + [GL0301] TG(16:0_18:2(9Z,12Z)_18:3(9Z,12Z,15Z)) [plastoglobuli]
   Genes: ATZin9_1G50640 or ATZin9_3G35740

29. phytyl ester synthase, EC 2.3.1.-
   [FA0705] CoA 18:2(9Z,12Z) [Linoleoyl-CoA] [chloroplastMembrane] + [GL0201] DG(18:1(9Z)/16:2(7Z,10Z)), prokaryotic [chloroplastMembrane] → CoA [chloroplast] + [GL0301] TG(16:2(7Z,10Z)_18:1(9Z)_18:2(9Z,12Z)) [plastoglobuli]
   Genes: ATZin9_1G50640 or ATZin9_3G35740

30. phytyl ester synthase, EC 2.3.1.-
   [FA0705] CoA 18:2(9Z,12Z) [Linoleoyl-CoA] [chloroplastMembrane] + [GL0201] DG(18:2(9Z,12Z)/16:1(7Z)), prokaryotic [chloroplastMembrane] → CoA [chloroplast] + [GL0301] TG(16:1(7Z)_18:2(9Z,12Z)_18:2(9Z,12Z)) [plastoglobuli]
   Genes: ATZin9_1G50640 or ATZin9_3G35740

31. phytyl ester synthase, EC 2.3.1.-
   [FA0705] CoA 18:2(9Z,12Z) [Linoleoyl-CoA] [chloroplastMembrane] + [GL0201] DG(18:2(9Z,12Z)/16:2(7Z,10Z)), prokaryotic [chloroplastMembrane] → CoA [chloroplast] + [GL0301] TG(16:2(7Z,10Z)_18:2(9Z,12Z)_18:2(9Z,12Z)) [plastoglobuli]
   Genes: ATZin9_1G50640 or ATZin9_3G35740

32. phytyl ester synthase, EC 2.3.1.-
   [FA0705] CoA 18:2(9Z,12Z) [Linoleoyl-CoA] [chloroplastMembrane] + [GL0201] DG(18:2(9Z,12Z)/16:3(7Z,10Z,13Z)), prokaryotic [chloroplastMembrane] → CoA [chloroplast] + [GL0301] TG(16:3(7Z,10Z,13Z)_18:2(9Z,12Z)_18:2(9Z,12Z)) [plastoglobuli]
   Genes: ATZin9_1G50640 or ATZin9_3G35740

33. phytyl ester synthase, EC 2.3.1.-
   [FA0705] CoA 18:2(9Z,12Z) [Linoleoyl-CoA] [chloroplastMembrane] + [GL0201] DG(18:3(9Z,12Z,15Z)/16:2(7Z,10Z)), prokaryotic [chloroplastMembrane] → CoA [chloroplast] + [GL0301] TG(16:2(7Z,10Z)_18:2(9Z,12Z)_18:3(9Z,12Z,15Z)) [plastoglobuli]
   Genes: ATZin9_1G50640 or ATZin9_3G35740

34. phytyl ester synthase, EC 2.3.1.-
   [FA0705] CoA 18:2(9Z,12Z) [Linoleoyl-CoA] [chloroplastMembrane] + [GL0201] DG(18:3(9Z,12Z,15Z)/16:3(7Z,10Z,13Z)), prokaryotic [chloroplastMembrane] → CoA [chloroplast] + [GL0301] TG(16:3(7Z,10Z,13Z)_18:2(9Z,12Z)_18:3(9Z,12Z,15Z)) [plastoglobuli]
   Genes: ATZin9_1G50640 or ATZin9_3G35740

35. phytyl ester synthase, EC 2.3.1.-
   [FA0706] 16:0-acp [Hexadecanoyl-[acyl-carrier-protein]] [chloroplast] + [GL0201] DG(18:2(9Z,12Z)/16:3(7Z,10Z,13Z)), prokaryotic [chloroplastMembrane] → holo-[acyl-carrier-protein] [chloroplast] + [GL0301] TG(18:2(9Z,12Z)/16:3(7Z,10Z,13Z)/16:0) [plastoglobuli]
   Genes: ATZin9_1G50640 or ATZin9_3G35740

36. phytyl ester synthase, EC 2.3.1.-
   [FA0705] CoA 18:2(9Z,12Z) [Linoleoyl-CoA] [chloroplastMembrane] + [GL0201] DG(18:1(9Z)_18:2(9Z,12Z)) [chloroplastMembrane] → CoA [chloroplast] + [GL0301] TG(18:1(9Z)_18:2(9Z,12Z)_18:2(9Z,12Z)) [plastoglobuli]
   Genes: ATZin9_1G50640 or ATZin9_3G35740

37. phytyl ester synthase, EC 2.3.1.-
   [FA0705] CoA 18:2(9Z,12Z) [Linoleoyl-CoA] [chloroplastMembrane] + [GL0201] DG(18:2(9Z,12Z)/18:2(9Z,12Z)) [chloroplastMembrane] → CoA [chloroplast] + [GL0301] TG(18:2(9Z,12Z)/18:2(9Z,12Z)/18:2(9Z,12Z)) [plastoglobuli]
   Genes: ATZin9_1G50640 or ATZin9_3G35740

38. phytyl ester synthase, EC 2.3.1.-
   [FA0705] CoA 18:2(9Z,12Z) [Linoleoyl-CoA] [chloroplastMembrane] + [GL0201] DG(18:2(9Z,12Z)_18:3(9Z,12Z,15Z)) [chloroplastMembrane] → CoA [chloroplast] + [GL0301] TG(18:2(9Z,12Z)_18:2(9Z,12Z)_18:3(9Z,12Z,15Z)) [plastoglobuli]
   Genes: ATZin9_1G50640 or ATZin9_3G35740

39. phytyl ester synthase, EC 2.3.1.-
   [FA0705] CoA 18:2(9Z,12Z) [Linoleoyl-CoA] [chloroplastMembrane] + [GL0201] DG(18:3(9Z,12Z,15Z)/18:3(9Z,12Z,15Z)) [chloroplastMembrane] → CoA [chloroplast] + [GL0301] TG(18:2(9Z,12Z)_18:3(9Z,12Z,15Z)_18:3(9Z,12Z,15Z)) [plastoglobuli]
   Genes: ATZin9_1G50640 or ATZin9_3G35740

40. phytyl ester synthase, EC 2.3.1.-
   [FA0705] CoA 18:3(9Z,12Z,15Z) [Linolenoyl-CoA] [chloroplastMembrane] + [GL0201] DG(16:0/16:0) [chloroplastMembrane] → CoA [chloroplast] + [GL0301] TG(16:0_16:0_18:3(9Z,12Z,15Z)) [plastoglobuli]
   Genes: ATZin9_1G50640 or ATZin9_3G35740

41. phytyl ester synthase, EC 2.3.1.-
   [FA0705] CoA 18:3(9Z,12Z,15Z) [Linolenoyl-CoA] [chloroplastMembrane] + [GL0201] DG(16:1(7Z)_16:0) [chloroplastMembrane] → CoA [chloroplast] + [GL0301] TG(16:0_16:1(7Z)_18:3(9Z,12Z,15Z)) [plastoglobuli]
   Genes: ATZin9_1G50640 or ATZin9_3G35740

42. phytyl ester synthase, EC 2.3.1.-
   [FA0705] CoA 18:3(9Z,12Z,15Z) [Linolenoyl-CoA] [chloroplastMembrane] + [GL0201] DG(16:1(7Z)/16:1(7Z)) [chloroplastMembrane] → CoA [chloroplast] + [GL0301] TG(16:1(7Z)/16:1(7Z)/18:3(9Z,12Z,15Z)) [plastoglobuli]
   Genes: ATZin9_1G50640 or ATZin9_3G35740

43. phytyl ester synthase, EC 2.3.1.-
   [FA0705] CoA 18:3(9Z,12Z,15Z) [Linolenoyl-CoA] [chloroplastMembrane] + [GL0201] DG(16:1(7Z)_16:2(7Z,10Z)) [chloroplastMembrane] → CoA [chloroplast] + [GL0301] TG(16:1(7Z)_16:2(7Z,10Z)_18:3(9Z,12Z,15Z)) [plastoglobuli]
   Genes: ATZin9_1G50640 or ATZin9_3G35740

44. phytyl ester synthase, EC 2.3.1.-
   [FA0705] CoA 18:3(9Z,12Z,15Z) [Linolenoyl-CoA] [chloroplastMembrane] + [GL0201] DG(16:2(7Z,10Z)/16:2(7Z,10Z)) [chloroplastMembrane] → CoA [chloroplast] + [GL0301] TG(16:2(7Z,10Z)_16:2(7Z,10Z)_18:3(9Z,12Z,15Z)) [plastoglobuli]
   Genes: ATZin9_1G50640 or ATZin9_3G35740

45. phytyl ester synthase, EC 2.3.1.-
   [FA0705] CoA 18:3(9Z,12Z,15Z) [Linolenoyl-CoA] [chloroplastMembrane] + [GL0201] DG(16:2(7Z,10Z)/16:3(7Z,10Z,13Z)) [chloroplastMembrane] → CoA [chloroplast] + [GL0301] TG(16:2(7Z,10Z)_16:3(7Z,10Z,13Z)_18:3(9Z,12Z,15Z)) [plastoglobuli]
   Genes: ATZin9_1G50640 or ATZin9_3G35740

46. phytyl ester synthase, EC 2.3.1.-
   [FA0706] 16:0-acp [Hexadecanoyl-[acyl-carrier-protein]] [chloroplast] + [GL0201] DG(18:3(9Z,12Z,15Z)/16:2(7Z,10Z)), prokaryotic [chloroplastMembrane] → holo-[acyl-carrier-protein] [chloroplast] + [GL0301] TG(16:0_16:2(7Z,10Z)_18:3(9Z,12Z,15Z)) [plastoglobuli]
   Genes: ATZin9_1G50640 or ATZin9_3G35740

47. phytyl ester synthase, EC 2.3.1.-
   [FA0705] CoA 18:3(9Z,12Z,15Z) [Linolenoyl-CoA] [chloroplastMembrane] + [GL0201] DG(18:1(9Z)/16:0), prokaryotic [chloroplastMembrane] → CoA [chloroplast] + [GL0301] TG(16:0_18:1(9Z)_18:3(9Z,12Z,15Z)) [plastoglobuli]
   Genes: ATZin9_1G50640 or ATZin9_3G35740

48. phytyl ester synthase, EC 2.3.1.-
   [FA0705] CoA 18:3(9Z,12Z,15Z) [Linolenoyl-CoA] [chloroplastMembrane] + [GL0201] DG(18:1(9Z)/16:1(7Z)), prokaryotic [chloroplastMembrane] → CoA [chloroplast] + [GL0301] TG(18:1(9Z)/16:1(7Z)/18:3(9Z,12Z,15Z)) [plastoglobuli]
   Genes: ATZin9_1G50640 or ATZin9_3G35740

49. phytyl ester synthase, EC 2.3.1.-
   [FA0705] CoA 18:3(9Z,12Z,15Z) [Linolenoyl-CoA] [chloroplastMembrane] + [GL0201] DG(16:0/18:3(9Z,12Z,15Z)), eukaryotic [chloroplastMembrane] → CoA [chloroplast] + [GL0301] TG(16:0_18:3(9Z,12Z,15Z)_18:3(9Z,12Z,15Z)) [plastoglobuli]
   Genes: ATZin9_1G50640 or ATZin9_3G35740

50. phytyl ester synthase, EC 2.3.1.-
   [FA0705] CoA 18:3(9Z,12Z,15Z) [Linolenoyl-CoA] [chloroplastMembrane] + [GL0201] DG(18:1(9Z)/16:2(7Z,10Z)), prokaryotic [chloroplastMembrane] → CoA [chloroplast] + [GL0301] TG(16:2(7Z,10Z)_18:1(9Z)_18:3(9Z,12Z,15Z)) [plastoglobuli]
   Genes: ATZin9_1G50640 or ATZin9_3G35740

51. phytyl ester synthase, EC 2.3.1.-
   [FA0705] CoA 18:3(9Z,12Z,15Z) [Linolenoyl-CoA] [chloroplastMembrane] + [GL0201] DG(18:2(9Z,12Z)/16:1(7Z)), prokaryotic [chloroplastMembrane] → CoA [chloroplast] + [GL0301] TG(16:1(7Z)_18:2(9Z,12Z)_18:3(9Z,12Z,15Z)) [plastoglobuli]
   Genes: ATZin9_1G50640 or ATZin9_3G35740

52. phytyl ester synthase, EC 2.3.1.-
   [FA0705] CoA 18:3(9Z,12Z,15Z) [Linolenoyl-CoA] [chloroplastMembrane] + [GL0201] DG(18:2(9Z,12Z)/16:2(7Z,10Z)), prokaryotic [chloroplastMembrane] → CoA [chloroplast] + [GL0301] TG(16:2(7Z,10Z)_18:2(9Z,12Z)_18:3(9Z,12Z,15Z)) [plastoglobuli]
   Genes: ATZin9_1G50640 or ATZin9_3G35740

53. phytyl ester synthase, EC 2.3.1.-
   [FA0705] CoA 18:3(9Z,12Z,15Z) [Linolenoyl-CoA] [chloroplastMembrane] + [GL0201] DG(18:2(9Z,12Z)/16:3(7Z,10Z,13Z)), prokaryotic [chloroplastMembrane] → CoA [chloroplast] + [GL0301] TG(16:3(7Z,10Z,13Z)_18:2(9Z,12Z)_18:3(9Z,12Z,15Z)) [plastoglobuli]
   Genes: ATZin9_1G50640 or ATZin9_3G35740

54. phytyl ester synthase, EC 2.3.1.-
   [FA0705] CoA 18:3(9Z,12Z,15Z) [Linolenoyl-CoA] [chloroplastMembrane] + [GL0201] DG(18:3(9Z,12Z,15Z)/16:2(7Z,10Z)), prokaryotic [chloroplastMembrane] → CoA [chloroplast] + [GL0301] TG(16:2(7Z,10Z)_18:3(9Z,12Z,15Z)_18:3(9Z,12Z,15Z)) [plastoglobuli]
   Genes: ATZin9_1G50640 or ATZin9_3G35740

55. phytyl ester synthase, EC 2.3.1.-
   [FA0705] CoA 18:3(9Z,12Z,15Z) [Linolenoyl-CoA] [chloroplastMembrane] + [GL0201] DG(18:3(9Z,12Z,15Z)/16:3(7Z,10Z,13Z)), prokaryotic [chloroplastMembrane] → CoA [chloroplast] + [GL0301] TG(16:3(7Z,10Z,13Z)_18:3(9Z,12Z,15Z)_18:3(9Z,12Z,15Z)) [plastoglobuli]
   Genes: ATZin9_1G50640 or ATZin9_3G35740

56. phytyl ester synthase, EC 2.3.1.-
   [FA0705] CoA 18:3(9Z,12Z,15Z) [Linolenoyl-CoA] [chloroplastMembrane] + [GL0201] DG(18:1(9Z)_18:2(9Z,12Z)) [chloroplastMembrane] → CoA [chloroplast] + [GL0301] TG(18:1(9Z)_18:2(9Z,12Z)_18:3(9Z,12Z,15Z)) [plastoglobuli]
   Genes: ATZin9_1G50640 or ATZin9_3G35740

57. phytyl ester synthase, EC 2.3.1.-
   [FA0706] 16:0-acp [Hexadecanoyl-[acyl-carrier-protein]] [chloroplast] + [GL0201] DG(18:3(9Z,12Z,15Z)/16:3(7Z,10Z,13Z)), prokaryotic [chloroplastMembrane] → holo-[acyl-carrier-protein] [chloroplast] + [GL0301] TG(16:0_16:3(7Z,10Z,13Z)_18:3(9Z,12Z,15Z)) [plastoglobuli]
   Genes: ATZin9_1G50640 or ATZin9_3G35740

58. phytyl ester synthase, EC 2.3.1.-
   [FA0705] CoA 18:3(9Z,12Z,15Z) [Linolenoyl-CoA] [chloroplastMembrane] + [GL0201] DG(18:2(9Z,12Z)/18:2(9Z,12Z)) [chloroplastMembrane] → CoA [chloroplast] + [GL0301] TG(18:2(9Z,12Z)_18:2(9Z,12Z)_18:3(9Z,12Z,15Z)) [plastoglobuli]
   Genes: ATZin9_1G50640 or ATZin9_3G35740

59. phytyl ester synthase, EC 2.3.1.-
   [FA0705] CoA 18:3(9Z,12Z,15Z) [Linolenoyl-CoA] [chloroplastMembrane] + [GL0201] DG(18:2(9Z,12Z)_18:3(9Z,12Z,15Z)) [chloroplastMembrane] → CoA [chloroplast] + [GL0301] TG(18:2(9Z,12Z)_18:3(9Z,12Z,15Z)_18:3(9Z,12Z,15Z)) [plastoglobuli]
   Genes: ATZin9_1G50640 or ATZin9_3G35740

60. phytyl ester synthase, EC 2.3.1.-
   [FA0705] CoA 18:3(9Z,12Z,15Z) [Linolenoyl-CoA] [chloroplastMembrane] + [GL0201] DG(18:3(9Z,12Z,15Z)/18:3(9Z,12Z,15Z)) [chloroplastMembrane] → CoA [chloroplast] + [GL0301] TG(18:3(9Z,12Z,15Z)/18:3(9Z,12Z,15Z)/18:3(9Z,12Z,15Z)) [plastoglobuli]
   Genes: ATZin9_1G50640 or ATZin9_3G35740

61. phytyl ester synthase, EC 2.3.1.-
   [FA0706] 16:0-acp [Hexadecanoyl-[acyl-carrier-protein]] [chloroplast] + [GL0201] DG(18:1(9Z)_18:2(9Z,12Z)) [chloroplastMembrane] → holo-[acyl-carrier-protein] [chloroplast] + [GL0301] TG(16:0_18:1(9Z)_18:2(9Z,12Z)) [plastoglobuli]
   Genes: ATZin9_1G50640 or ATZin9_3G35740

62. phytyl ester synthase, EC 2.3.1.-
   [FA0706] 16:0-acp [Hexadecanoyl-[acyl-carrier-protein]] [chloroplast] + [GL0201] DG(18:2(9Z,12Z)/18:2(9Z,12Z)) [chloroplastMembrane] → holo-[acyl-carrier-protein] [chloroplast] + [GL0301] TG(18:2(9Z,12Z)/18:2(9Z,12Z)/16:0) [plastoglobuli]
   Genes: ATZin9_1G50640 or ATZin9_3G35740

63. phytyl ester synthase, EC 2.3.1.-
   [FA0706] 16:0-acp [Hexadecanoyl-[acyl-carrier-protein]] [chloroplast] + [GL0201] DG(18:2(9Z,12Z)_18:3(9Z,12Z,15Z)) [chloroplastMembrane] → holo-[acyl-carrier-protein] [chloroplast] + [GL0301] TG(16:0_18:2(9Z,12Z)_18:3(9Z,12Z,15Z)) [plastoglobuli]
   Genes: ATZin9_1G50640 or ATZin9_3G35740

64. phytyl ester synthase, EC 2.3.1.-
   [FA0706] 16:0-acp [Hexadecanoyl-[acyl-carrier-protein]] [chloroplast] + [GL0201] DG(18:3(9Z,12Z,15Z)/18:3(9Z,12Z,15Z)) [chloroplastMembrane] → holo-[acyl-carrier-protein] [chloroplast] + [GL0301] TG(16:0_18:3(9Z,12Z,15Z)_18:3(9Z,12Z,15Z)) [plastoglobuli]
   Genes: ATZin9_1G50640 or ATZin9_3G35740

65. phytyl ester synthase, EC 2.3.1.-
   [FA0706] 16:0-acp [Hexadecanoyl-[acyl-carrier-protein]] [chloroplast] + [GL0201] DG(16:1(7Z)_16:0) [chloroplastMembrane] → holo-[acyl-carrier-protein] [chloroplast] + [GL0301] TG(16:0_16:0_16:1(7Z)) [plastoglobuli]
   Genes: ATZin9_1G50640 or ATZin9_3G35740

66. phytyl ester synthase, EC 2.3.1.-
   [FA0705] CoA 16:1(7Z) [cis-hexadec-7-enoyl-CoA] [chloroplastMembrane] + [GL0201] DG(16:0/16:0) [chloroplastMembrane] → CoA [chloroplast] + [GL0301] TG(16:0_16:0_16:1(7Z)) [plastoglobuli]
   Genes: ATZin9_1G50640 or ATZin9_3G35740

67. phytyl ester synthase, EC 2.3.1.-
   [FA0705] CoA 16:1(7Z) [cis-hexadec-7-enoyl-CoA] [chloroplastMembrane] + [GL0201] DG(16:1(7Z)_16:0) [chloroplastMembrane] → CoA [chloroplast] + [GL0301] TG(16:0_16:1(7Z)_16:1(7Z)) [plastoglobuli]
   Genes: ATZin9_1G50640 or ATZin9_3G35740

68. phytyl ester synthase, EC 2.3.1.-
   [FA0705] CoA 16:1(7Z) [cis-hexadec-7-enoyl-CoA] [chloroplastMembrane] + [GL0201] DG(16:1(7Z)/16:1(7Z)) [chloroplastMembrane] → CoA [chloroplast] + [GL0301] TG(16:1(7Z)/16:1(7Z)/16:1(7Z)) [plastoglobuli]
   Genes: ATZin9_1G50640 or ATZin9_3G35740

69. phytyl ester synthase, EC 2.3.1.-
   [FA0705] CoA 16:1(7Z) [cis-hexadec-7-enoyl-CoA] [chloroplastMembrane] + [GL0201] DG(16:1(7Z)_16:2(7Z,10Z)) [chloroplastMembrane] → CoA [chloroplast] + [GL0301] TG(16:1(7Z)_16:1(7Z)_16:2(7Z,10Z)) [plastoglobuli]
   Genes: ATZin9_1G50640 or ATZin9_3G35740

70. phytyl ester synthase, EC 2.3.1.-
   [FA0705] CoA 16:1(7Z) [cis-hexadec-7-enoyl-CoA] [chloroplastMembrane] + [GL0201] DG(16:2(7Z,10Z)/16:2(7Z,10Z)) [chloroplastMembrane] → CoA [chloroplast] + [GL0301] TG(16:1(7Z)_16:2(7Z,10Z)_16:2(7Z,10Z)) [plastoglobuli]
   Genes: ATZin9_1G50640 or ATZin9_3G35740

71. phytyl ester synthase, EC 2.3.1.-
   [FA0705] CoA 16:1(7Z) [cis-hexadec-7-enoyl-CoA] [chloroplastMembrane] + [GL0201] DG(16:2(7Z,10Z)/16:3(7Z,10Z,13Z)) [chloroplastMembrane] → CoA [chloroplast] + [GL0301] TG(16:1(7Z)_16:2(7Z,10Z)_16:3(7Z,10Z,13Z)) [plastoglobuli]
   Genes: ATZin9_1G50640 or ATZin9_3G35740

72. phytyl ester synthase, EC 2.3.1.-
   [FA0705] CoA 16:1(7Z) [cis-hexadec-7-enoyl-CoA] [chloroplastMembrane] + [GL0201] DG(18:1(9Z)/16:0), prokaryotic [chloroplastMembrane] → CoA [chloroplast] + [GL0301] TG(16:0_16:1(7Z)_18:1(9Z)) [plastoglobuli]
   Genes: ATZin9_1G50640 or ATZin9_3G35740

73. phytyl ester synthase, EC 2.3.1.-
   [FA0705] CoA 16:1(7Z) [cis-hexadec-7-enoyl-CoA] [chloroplastMembrane] + [GL0201] DG(18:1(9Z)/16:1(7Z)), prokaryotic [chloroplastMembrane] → CoA [chloroplast] + [GL0301] TG(16:1(7Z)_16:1(7Z)_18:1(9Z)) [plastoglobuli]
   Genes: ATZin9_1G50640 or ATZin9_3G35740

74. phytyl ester synthase, EC 2.3.1.-
   [FA0705] CoA 16:1(7Z) [cis-hexadec-7-enoyl-CoA] [chloroplastMembrane] + [GL0201] DG(16:0/18:3(9Z,12Z,15Z)), eukaryotic [chloroplastMembrane] → CoA [chloroplast] + [GL0301] TG(16:0_16:1(7Z)_18:3(9Z,12Z,15Z)) [plastoglobuli]
   Genes: ATZin9_1G50640 or ATZin9_3G35740

75. phytyl ester synthase, EC 2.3.1.-
   [FA0705] CoA 16:1(7Z) [cis-hexadec-7-enoyl-CoA] [chloroplastMembrane] + [GL0201] DG(18:1(9Z)/16:2(7Z,10Z)), prokaryotic [chloroplastMembrane] → CoA [chloroplast] + [GL0301] TG(16:1(7Z)_16:2(7Z,10Z)_18:1(9Z)) [plastoglobuli]
   Genes: ATZin9_1G50640 or ATZin9_3G35740

76. phytyl ester synthase, EC 2.3.1.-
   [FA0706] 16:0-acp [Hexadecanoyl-[acyl-carrier-protein]] [chloroplast] + [GL0201] DG(16:1(7Z)/16:1(7Z)) [chloroplastMembrane] → holo-[acyl-carrier-protein] [chloroplast] + [GL0301] TG(16:0_16:1(7Z)_16:1(7Z)) [plastoglobuli]
   Genes: ATZin9_1G50640 or ATZin9_3G35740

77. phytyl ester synthase, EC 2.3.1.-
   [FA0705] CoA 16:1(7Z) [cis-hexadec-7-enoyl-CoA] [chloroplastMembrane] + [GL0201] DG(18:2(9Z,12Z)/16:1(7Z)), prokaryotic [chloroplastMembrane] → CoA [chloroplast] + [GL0301] TG(16:1(7Z)_16:1(7Z)_18:2(9Z,12Z)) [plastoglobuli]
   Genes: ATZin9_1G50640 or ATZin9_3G35740

Subsystem: lipid remodeling, cold stress